A KEGG organism pathway
Organism: Sulfitobacter sp. PM12 (Prokaryotes > Bacteria > Alphaproteobacteria > Sulfitobacter)
Genes are placed on KEGG's reference pathway by orthology. The organism may not use every step.
Only part of this genome's gene assignments is listed here.

Reaction sequence 1 (genes listed for only part of it):
(1) UDP-N-acetyl-alpha-D-glucosamine => UDP-3-O-(3-hydroxytetradecanoyl)-N-acetylglucosamine. (3R)-3-Hydroxytetradecanoyl-[acyl-carrier protein] + UDP-N-acetyl-alpha-D-glucosamine <=> Acyl-carrier protein + UDP-3-O-(3-hydroxytetradecanoyl)-N-acetylglucosamine (R04567, EC 2.3.1.129). Catalysed by UDP-N-acetylglucosamine acyltransferase: lpxA (AADW22_09435).
(2) UDP-3-O-(3-hydroxytetradecanoyl)-N-acetylglucosamine => UDP-3-O-(3-hydroxytetradecanoyl)-D-glucosamine. UDP-3-O-(3-hydroxytetradecanoyl)-N-acetylglucosamine + H2O <=> UDP-3-O-(3-hydroxytetradecanoyl)-D-glucosamine + Acetate (R04587, EC 3.5.1.108). Catalysed by UDP-3-O-[3-hydroxymyristoyl] N-acetylglucosamine deacetylase: lpxC (AADW22_11645).
(3) UDP-3-O-(3-hydroxytetradecanoyl)-D-glucosamine => UDP-2,3-bis(3-hydroxytetradecanoyl)glucosamine. UDP-3-O-(3-hydroxytetradecanoyl)-D-glucosamine + (3R)-3-Hydroxytetradecanoyl-[acyl-carrier protein] <=> UDP-2,3-bis(3-hydroxytetradecanoyl)glucosamine + Acyl-carrier protein (R04550, EC 2.3.1.191). Catalysed by UDP-3-O-[3-hydroxymyristoyl] glucosamine N-acyltransferase: lpxD (AADW22_10135).
(4) UDP-2,3-bis(3-hydroxytetradecanoyl)glucosamine => Lipid X. UDP-2,3-bis(3-hydroxytetradecanoyl)glucosamine + H2O <=> UMP + Lipid X (R04549, EC 3.6.1.54). Catalysed by UDP-2,3-diacylglucosamine hydrolase: lpxI (AADW22_09440).
(5) UDP-2,3-bis(3-hydroxytetradecanoyl)glucosamine + Lipid X => Lipid A disaccharide. UDP-2,3-bis(3-hydroxytetradecanoyl)glucosamine + Lipid X <=> UDP + Lipid A disaccharide (R04606, EC 2.4.1.182). Catalysed by lipid-A-disaccharide synthase: lpxB (AADW22_09445).
(6) Lipid A disaccharide => 2,3,2'3'-Tetrakis(3-hydroxytetradecanoyl)-D-glucosaminyl-1,6-beta-D-glucosamine 1,4'-bisphosphate. ATP + Lipid A disaccharide <=> ADP + 2,3,2'3'-Tetrakis(3-hydroxytetradecanoyl)-D-glucosaminyl-1,6-beta-D-glucosamine 1,4'-bisphosphate (R04657, EC 2.7.1.130). Catalysed by tetraacyldisaccharide 4'-kinase: lpxK (AADW22_00805).
(7) 2,3,2'3'-Tetrakis(3-hydroxytetradecanoyl)-D-glucosaminyl-1,6-beta-D-glucosamine 1,4'-bisphosphate => 3-Deoxy-D-manno-octulosonyl-lipid IV(A). 2,3,2'3'-Tetrakis(3-hydroxytetradecanoyl)-D-glucosaminyl-1,6-beta-D-glucosamine 1,4'-bisphosphate + CMP-3-deoxy-D-manno-octulosonate <=> 3-Deoxy-D-manno-octulosonyl-lipid IV(A) + CMP (R04658, EC 2.4.99.12). Catalysed by 3-deoxy-D-manno-octulosonic-acid transferase: AADW22_00800.
(8) 3-Deoxy-D-manno-octulosonyl-lipid IV(A) => KDO2-lipid IVA. 3-Deoxy-D-manno-octulosonyl-lipid IV(A) + CMP-3-deoxy-D-manno-octulosonate <=> KDO2-lipid IVA + CMP (R05074, EC 2.4.99.13). Catalysed by 3-deoxy-D-manno-octulosonic-acid transferase: AADW22_00800.
(9) KDO2-lipid IVA => Lauroyl-KDO2-lipid IV(A). Reaction R05146.
(10) Lauroyl-KDO2-lipid IV(A) => KDO2-lipid A. Reaction R05075.

Further reactions:
3-Deoxy-D-manno-octulosonyl-lipid IV(A) + CMP-3-deoxy-D-manno-octulosonate <=> Di[3-deoxy-D-manno-octulosonyl]-lipid IV(A) + CMP (R06285, EC 2.4.99.13). Catalysed by 3-deoxy-D-manno-octulosonic-acid transferase: AADW22_00800.

Name of this pathway: Lipopolysaccharide biosynthesis - Sulfitobacter sp. PM12
KEGG pathway sulp00540
Class: Metabolism > Glycan biosynthesis and metabolism

Lipopolysaccharide (LPS) is the major component of the outer membrane of Gram-negative bacteria consisting of three domains: a hydrophobic anchor called lipid A, a non-repeating core oligosaccharide (OS) and a repetitive glycan polymer called O-antigen or O-polysaccharide (O-PS). The enzymes for the biosynthesis of lipid A are well conserved among Gram-negative bacterial species. The core OS connecting lipid A with O-antigen is divided into inner and outer parts. Five core types, K-12 and R1-R4, are identified in Escherichia coli, with the common inner part composed of Kdo (ketodeoxyoctulosonic acid) and Hep (heptose) residues and the outer part made of various sugar residues. O-antigen is the most variable part used for serotyping of pathogenic Escherichia coli, where about 170 types are known. All three domains are involved in toxicity, pathogenicity, antimicrobial resistance and other activities.
